A KEGG organism pathway
Organism: Wolbachia endosymbiont of Litomosoides sigmodontis (Prokaryotes > Bacteria > Alphaproteobacteria > Wolbachia)
Derived from the reference map by orthology, which does not show that the pathway is active here.

Genes:
recJ (GOY07_02955): single-stranded-DNA-specific exonuclease RecJ [K07462; EC 3.1.-.-]
ssb (GOY07_03360): single-stranded DNA-binding protein [K03111]
dnaE (GOY07_02060): DNA polymerase III subunit alpha [K02337; EC 2.7.7.7]
GOY07_00265: DNA polymerase III subunit beta [K02338; EC 2.7.7.7]
dnaX (GOY07_00385): DNA polymerase III subunit gamma/tau [K02343; EC 2.7.7.7]
holA (GOY07_02020): DNA polymerase III subunit delta [K02340; EC 2.7.7.7]
GOY07_02610: DNA polymerase III subunit delta' [K02341; EC 2.7.7.7]
dnaQ (GOY07_02290): DNA polymerase III subunit epsilon [K02342; EC 2.7.7.7]
priA (GOY07_00190): primosomal protein N' [K04066; EC 5.6.2.4]

This pathway is Homologous recombination - Wolbachia endosymbiont of Litomosoides sigmodontis.
KEGG pathway wel03440
Class: Genetic Information Processing > Replication and repair
